EMBL GEMs Pyramidobacter piscolens W5455: Citric Acid Cycle
Organism: Pyramidobacter piscolens W5455
7 reactions and 11 genes.
The model file names no subsystems; reactions are grouped by the subsystem or pathway that their identifiers have in BiGG, VMH, KEGG or MetaCyc, so a group may be only a fragment of its pathway.

1. Aconitase (ACONT), EC 4.2.1.3
   Citrate <=> Isocitrate  (cytosol)
   Genes: MWL86_RS11845 [WP_009165010_1] and MWL86_RS11840 [WP_009165011_1]

2. Aconitase (half-reaction B, Isocitrate hydro-lyase) (ACONTb), EC 4.2.1.3
   Cis-Aconitate + H2O <=> Isocitrate  (cytosol)
   Genes: WP_009165014.1

3. Aconitase (half-reaction A, Citrate hydro-lyase) (ACONTa), EC 4.2.1.3
   Citrate <=> Cis-Aconitate + H2O  (cytosol)
   Genes: WP_009165014.1

4. Oxoglutarate dehydrogenase (dihydrolipoamide S-succinyltransferase) (AKGDb), EC 2.3.1.61
   CoA + S Succinyldihydrolipoamide => Succinyl-CoA + Dihydrolipoamide  (cytosol)
   Genes: WP_009164909.1

5. Citrate lyase (CITL), EC 4.1.3.6
   Citrate => Acetate + Oxaloacetate  (cytosol)
   Genes: (WP_009165859.1 and WP_009165985.1 and MWL86_RS11255 [WP_009165986_1]) or (WP_009165859.1 and MWL86_RS11255 [WP_009165986_1] and WP_083798330.1) or (WP_009165985.1 and MWL86_RS11255 [WP_009165986_1] and citD [WP_009165987_1]) or (MWL86_RS11255 [WP_009165986_1] and citD [WP_009165987_1] and WP_083798330.1)

6. Malate dehydrogenase (MDH), EC 1.1.1.37
   L-Malate + NAD+ <=> H+ + NADH + Oxaloacetate  (cytosol)
   Genes: WP_009164672.1

7. Fumarase (FUM), EC 4.2.1.2
   Fumarate + H2O <=> L-Malate  (cytosol)
   Genes: WP_009164555.1

Genes: MWL86_RS11845, MWL86_RS11840, WP_009165014.1, WP_009164909.1, WP_009165859.1, WP_009165985.1, MWL86_RS11255, WP_083798330.1, citD, WP_009164555.1, WP_009164672.1